gamma-resorcylate degradation I in an organism or community that the file does not name
Subsystem of MGYG000308428.gff (ParkinsonLab/ChickenGIT_modeling), a genome-scale metabolic model of an organism or community that the file does not name. It holds 3 reactions and 1 gene.

reaction | equation | compartment | EC | gene rule | PMID
3-oxoadipate:NAD+ oxidoreductase | H+ + NADH + Maleylacetate -> NAD + 3-Oxoadipate | cytosol | 1.3.1.32 | MGYG000308428_58_14048_15466 | -
3-oxoadipate:NADP+ oxidoreductase | H+ + NADPH + Maleylacetate -> NADP + 3-Oxoadipate | cytosol | 1.3.1.32 | MGYG000308428_58_14048_15466 | -
maleylacetate reductase | H+ + NADH + 5-Methylmaleylacetate -> NAD + 2-Methyl-3-oxoadipate | cytosol | 1.3.1.32 | MGYG000308428_58_14048_15466 | -